Cardiolipin Biosynthesis CL(20:3(11Z,14Z,17Z)/20:4(5Z,8Z,11Z,14Z)/18:0/20:4(5Z,8Z,11Z,14Z)) (SMP0250346)

Organism: Homo sapiens
Category: Metabolite Pathway / Metabolic

Reactions among these elements:
1. Dihydroxyacetone phosphate + NADH => Glycerol 3-phosphate + NAD; enzyme: Glycerol-3-phosphate dehydrogenase [NAD(+)], cytoplasmic (GPD1)

Proteins:
Glycerol-3-phosphate dehydrogenase [NAD(+)], cytoplasmic (GPD1, P21695); 1-Acyl-sn-glycerol-3-phosphate acyltransferase epsilon (AGPAT5, Q9NUQ2); Phosphatidate cytidylyltransferase 2 (CDS2, O95674); CDP-diacylglycerol--glycerol-3-phosphate 3-phosphatidyltransferase, mitochondrial (PGS1, Q32NB8); Phosphatidylglycerophosphatase and protein-tyrosine phosphatase 1 (PTPMT1, Q8WUK0); Cardiolipin synthase (CRLS1, Q9UJA2); Glycerol-3-phosphate acyltransferase

Genes in the diagram:
GPAM

Metabolites:
Arachidonyl-CoA; CDP-DG(18:0/20:4(5Z,8Z,11Z,14Z)); Coenzyme A; Cytidine monophosphate; Cytidine triphosphate; Dihydroxyacetone phosphate; Eicosatrienoyl-CoA; Glycerol 3-phosphate; Hydrogen Ion; NAD; NADH; PG(16:0/16:0); Phosphate; Pyrophosphate; Water

Summary:
Cardiolipin (CL) is an important component of the inner mitochondrial membrane where it constitutes about 20% of the total lipid composition. It is essential for the optimal function of numerous enzymes that are involved in mitochondrial energy metabolism (Wikipedia). Cardiolipin biosynthesis occurs mainly in the mitochondria, but there also exists an alternative synthesis route for CDP-diacylglycerol that takes place in the endoplasmic reticulum. This second route may supplement this pathway. All membrane-localized enzymes are coloured dark green in the image. First, dihydroxyacetone phosphate (or glycerone phosphate) from glycolysis is used by the cytosolic enzyme glycerol-3-phosphate dehydrogenase [NAD(+)] to synthesize sn-glycerol 3-phosphate. Second, the mitochondrial outer membrane enzyme glycerol-3-phosphate acyltransferase esterifies an acyl-group to the sn-1 position of sn-glycerol 3-phosphate to form 1-acyl-sn-glycerol 3-phosphate (lysophosphatidic acid or LPA). Third, the enzyme 1-acyl-sn-glycerol-3-phosphate acyltransferase converts LPA into phosphatidic acid (PA or 1,2-diacyl-sn-glycerol 3-phosphate) by esterifying an acyl-group to the sn-2 position of the glycerol backbone. PA is then transferred to the inner mitochondrial membrane to continue cardiolipin synthesis. Fourth, magnesium-dependent phosphatidate cytidylyltransferase catalyzes the conversion of PA into CDP-diacylglycerol. Fifth, CDP-diacylglycerol--glycerol-3-phosphate 3-phosphatidyltransferase synthesizes phosphatidylglycerophosphate (PGP). Sixth, phosphatidylglycerophosphatase and protein-tyrosine phosphatase dephosphorylates PGP to form phosphatidylglycerol (PG). Last, cardiolipin synthase catalyzes the synthesis of cardiolipin by transferring a phosphatidyl group from a second CDP-diacylglycerol to PG. It requires a divalent metal cation cofactor.

References:
PMID 16678169, PMID 21173190, PMID 22409430, PMID 16460752, PMID 24549054, PMID 7772607, PMID 14702039, PMID 17974005